One subsystem of AGORA2 Staphylococcus aureus M0467, a genome-scale metabolic model of Staphylococcus aureus M0467, version 2.01: 8 reactions and 5 genes.

- Glyceraldehyde 3-phosphate + H+ + Pyruvate -> CO2 + 1-deoxy-D-xylulose 5-phosphate in the cytosol. 1-deoxy-D-xylulose 5-phosphate synthase (EC 4.1.3.37), no gene assigned.
- 2-trans,6-trans,10-trans-geranylgeranyl diphosphate(3-) + Isopentenyl diphosphate -> all-trans-Pentaprenyl diphosphate + Diphosphate in the cytosol. geranylgeranyltranstransferase (EC 2.5.1.81), encoded by U15_RS06800 or U15_RS06810.
- Isopentenyl diphosphate + all-trans-Pentaprenyl diphosphate -> all-trans-Hexaprenyl diphosphate + Diphosphate in the cytosol. trans-pentaprenyltranstransferase (EC 2.5.1.90), encoded by U15_RS06800 or U15_RS06810.
- all-trans-Hexaprenyl diphosphate + Isopentenyl diphosphate -> all-trans-Heptaprenyl diphosphate + Diphosphate in the cytosol. trans-hexaprenyltranstransferase (EC 2.5.1.30), encoded by U15_RS06810 and U15_RS06800.
- all-trans-Heptaprenyl diphosphate + Isopentenyl diphosphate -> all-trans-Octaprenyl diphosphate + Diphosphate in the cytosol. all-trans-Heptaprenyltransferase (EC 2.5.1.90), no gene assigned.
- 2-C-methyl-D-erythritol 4-phosphate + CTP + H+ -> 4-(cytidine 5-diphospho)-2-C-methyl-D-erythritol + Diphosphate in the cytosol. 2-C-methyl-D-erythritol 4-phosphate cytidylyltransferase (EC 2.7.7.60), encoded by U15_RS14310 or U15_RS14330.
- 4-(cytidine 5-diphospho)-2-C-methyl-D-erythritol + ATP -> 2-phospho-4-(cytidine 5-diphospho)-2-C-methyl-D-erythritol + ADP + H+ in the cytosol. 4-(cytidine 5-diphospho)-2-C-methyl-D-erythritol kinase (EC 2.7.1.148), encoded by U15_RS15380.
- Farnesyl diphosphate + 4 Isopentenyl diphosphate -> all-trans-Heptaprenyl diphosphate + 4 Diphosphate in the cytosol. prenyl transferase (EC 2.5.1.30), no gene assigned.

Genes: U15_RS15380, U15_RS06800, U15_RS06810, U15_RS14310, U15_RS14330

Subsystem: Terpenoid backbone biosynthesis